Alanine and aspartate metabolism in Salmonella enterica subsp enterica serovar Enteritidis str 22510 1
Subsystem of AGORA2 Salmonella enterica subsp enterica serovar Enteritidis str 22510 1, a genome-scale metabolic model of Salmonella enterica subsp enterica serovar Enteritidis str 22510 1, version 2.01. It holds 10 reactions and 17 genes.

1. Alanine Racemase (ALAR), EC 5.1.1.1
   L-alanine <=> D-alanine  (cytosol)
   Genes: 926037.3.1828.peg or 926037.3.3083.peg

2. D-alanine--D-alanine ligase (EC 6.3.2.4) (ALAALA)
   2 D-alanine + ATP => ADP + D-Alanyl-D-alanine + H+ + phosphate  (cytosol)

3. D-Amino acid dehydrogenase (DAAD), EC 1.4.99.1
   D-alanine + FAD + H2O => FADH2 + Ammonium + Pyruvate  (cytosol)
   Genes: SEEE5101_RS32400

4. Argininosuccinate Lyase (ARGSL), EC 4.3.2.1
   N(omega)-(L-Arginino)succinate <=> L-arginine + Fumarate  (cytosol)
   Genes: 926037.3.2286_25.peg or 926037.3.4105_26.peg

5. Argininosuccinate Synthase (ARGSS), EC 6.3.4.5
   L-aspartate + ATP + L-citrulline => AMP + N(omega)-(L-Arginino)succinate + H+ + Diphosphate  (cytosol)
   Genes: 926037.3.3425_23.peg

6. Asparagine Synthase (Glutamine-Hydrolysing) (ASNS1), EC 6.3.5.4
   L-aspartate + ATP + L-glutamine + H2O => AMP + L-asparagine + L-glutamate + H+ + Diphosphate  (cytosol)
   Genes: 926037.3.3325_11.peg

7. L-Asparagine Amidohydrolase / Cyanoamino Acid Metabolism / Nitrogen Metabolism Ec:3.5.1.1 Ec:3.5.1.38 (r0127)
   L-asparagine + H2O => L-aspartate + Ammonium  (cytosol)
   Genes: 926037.3.2361_16.peg or 926037.3.3757_15.peg or 926037.3.4583_15.peg

8. asparagine synthetase (ASNS2), EC 6.3.1.1
   L-aspartate + ATP + Ammonium => AMP + L-asparagine + H+ + Diphosphate  (cytosol)
   Genes: 926037.3.2923.peg

9. L-aspartase (ASPT), EC 4.3.1.1
   L-aspartate => Fumarate + Ammonium  (cytosol)
   Genes: SEEE5101_RS38620

10. Aspartate Transaminase (ASPTA), EC 2.6.1.1
   2-Oxoglutarate + L-aspartate <=> L-glutamate + Oxaloacetate  (cytosol)
   Genes: 926037.3.1225.peg or 926037.3.2627.peg or 926037.3.2671.peg or 926037.3.4030.peg or 926037.3.4124.peg